seed.pwy68 in an organism or community that the file does not name
Subsystem of Methanothermobacter_A_sp_ (MetabioinfomicsLab/Sanguineti_2025_code), a genome-scale metabolic model of an organism or community that the file does not name. It holds 12 reactions and 6 genes.

reaction | equation | compartment | EC | gene rule | PMID
glyoxylate carboxy-lyase (dimerizing; tartronate-semialdehyde-forming) | H+ + 2 Glyoxalate -> CO2 + Tartronate semialdehyde | cytosol | 4.1.1.47 | mca_mca_bin_63425_contig_167499_1634_54 | -
L-Glutamate:ammonia ligase (ADP-forming) | ATP + NH3 + L-Glutamate -> H+ + ADP + Phosphate + L-Glutamine | cytosol | 6.3.1.2 | mca_mca_bin_63425_contig_164218_1091_2416 | -
L-Alanine:glyoxylate aminotransferase | Glyoxalate + L-Alanine -> Pyruvate + Glycine | cytosol | 2.6.1.44 | mca_mca_bin_63425_contig_181149_1200_67 | -
5,10-Methylenetetrahydrofolate:glycine hydroxymethyltransferase | H2O + Glycine + 5-10-Methylenetetrahydrofolate <-> L-Serine + Tetrahydrofolate | cytosol | 2.1.2.1 | mca_mca_bin_63425_contig_85926_1949_810 | -
5,10-methylenetetrahydromethanopterin:glycine hydroxymethyltransferase | L-Serine + H4MPT -> H2O + Glycine + 5,10-Methylenetetrahydromethanopterin | cytosol | 2.1.2.1 | mca_mca_bin_63425_contig_85926_1949_810 | - Closed in the default model.
glycine synthase | NAD + Glycine + Tetrahydrofolate -> CO2 + NADH + NH3 + 5-10-Methylenetetrahydrofolate | cytosol | 2.1.2.10 | mca_mca_bin_63425_contig_85926_1991_780 | -
S-aminomethyldihydrolipoylprotein:(6S)-tetrahydrofolate aminomethyltransferase (ammonia-forming) | Tetrahydrofolate + S-Aminomethyldihydrolipoylprotein -> NH3 + 5-10-Methylenetetrahydrofolate + Dihydrolipolprotein | cytosol | 2.1.2.10 | mca_mca_bin_63425_contig_85926_1991_780 | -
D-Glycerate:NAD+ 2-oxidoreductase | NAD + Glycerate <-> H+ + NADH + Hydroxypyruvate | cytosol | 1.1.1.29 | mca_mca_bin_63425_contig_126524_1012_122 | -
D-Glycerate:NADP+ 2-oxidoreductase | NADP + Glycerate <-> H+ + NADPH + Hydroxypyruvate | cytosol | 1.1.1.81 | mca_mca_bin_63425_contig_126524_1012_122 | -
S-Aminomethyldihydrolipoylprotein:(6S)-tetrahydrofolate aminomethyltransferase (ammonia-forming) | H2O + 5-10-Methenyltetrahydrofolate <-> H+ + 5-Formyltetrahydrofolate | cytosol | 2.1.2.10 | mca_mca_bin_63425_contig_85926_1991_780 | -
glutamine synthetase, putative | ATP + NH3 + Undecaprenyl-diphospho-N-acetylmuramoyl-(N-acetylglucosamine)-L-alanyl-D-glutamyl-L-lysyl-D-alanyl-D-alanine -> H+ + ADP + Phosphate + Undecaprenyl-diphospho-N-acetylmuramoyl-(N-acetylglucosamine)-L-alanyl-D-glutaminyl-L-lysyl-D-alanyl-D-alanine | cytosol | 6.3.1.2 | mca_mca_bin_63425_contig_164218_1091_2416 | -
glutamine synthetase, putative | ATP + NH3 + Undecaprenyl-diphospho-N-acetylmuramoyl--N-acetylglucosamine-L-ala-D-glu-meso-2-6-diaminopimeloyl-D-ala-D-ala -> H+ + ADP + Phosphate + Undecaprenyl-diphospho-N-acetylmuramoyl-(N-acetylglucosamine)-L-alanyl-D-glutaminyl-meso-2,6-diaminopimeloyl-D-alanyl-D-alanine | cytosol | 6.3.1.2 | mca_mca_bin_63425_contig_164218_1091_2416 | -